ModelinRefCondition_25dhpp (SystemsBioinformatics/cbmpy): Nitrogen metabolism
Organism: an organism or community that the file does not name
5 reactions.
The model file names no subsystems; reactions are grouped by the subsystem or pathway that their identifiers have in BiGG, VMH, KEGG or MetaCyc, so a group may be only a fragment of its pathway.

1. ferredoxin-nitrate reductase, EC 1.7.7.2
   2 H+ + 2 Reduced ferredoxin + Nitrate → H2O + 2 Oxidized ferredoxin + Nitric acid  (cytosol)

2. Ferredoxin-Nitrite Reductase, EC 1.7.7.1
   8 H+ + 6 Reduced ferredoxin + Nitric acid → 2 H2O + Ammonium + 6 Oxidized ferredoxin  (cytosol)

3. Cyanate aminohydrolase, EC 4.2.1.104
   3 H+ + Bicarbonate + Cyanate → 2 CO2 + Ammonium  (cytosol)

4. L-glutamate_ferredoxin oxidoreductase, EC 1.4.7.1
   2 H+ + 2-Oxoglutarate + L-Glutamine + 2 Reduced ferredoxin → 2 L-Glutamate + 2 Oxidized ferredoxin  (cytosol)

5. glycine cleavage system, cytosol, EC 1.4.4.2, 1.8.1.4, 2.1.2.10
   NADH + CO2 + Ammonium + 5,10-Methylenetetrahydrofolate → NAD+ + 5,6,7,8-Tetrahydrofolate + Glycine  (cytosol)